One subsystem of AGORA2 Escherichia coli DEC13A, a genome-scale metabolic model of Escherichia coli DEC13A, version 2.01: 5 reactions and 9 genes.

1. Propanoate:CoA ligase (AMP-forming) irreversible
   ATP + proton + Propionate => Propinol adenylate + Diphosphate  (cytosol)
   Genes: BE02_RS00755 or WP_000078244.1

2. Propinol Adenylate:Coa Ligase (AMP-Forming) Ec:6.2.1.17 Ec:6.2.1.1
   Propinol adenylate + Coenzyme A <=> AMP + proton + Propanoyl-CoA  (cytosol)
   Genes: WP_000078244.1 or BE02_RS00755

3. ATP:(R)-Glycerate 3-Phosphotransferase Ec:2.7.1.31
   ATP + D-glycerate => 3-Phospho-D-glycerate + ADP + proton  (cytosol)
   Genes: (WP_001299416.1 or WP_000706358.1 or BE02_RS18200) or (WP_000789751.1 or BE02_RS13470 or BE02_RS09405)

4. Isocitrate:NADP+ Oxidoreductase (Decarboxylating) Ec:1.1.1.42
   Isocitrate + Nicotinamide adenine dinucleotide phosphate <=> oxalatosuccinate(3-) + proton + Nicotinamide adenine dinucleotide phosphate - reduced  (cytosol)
   Genes: BE02_RS15295

5. Oxalosuccinate:NADP+ Oxidoreductase (Decarboxylating) Ec:1.1.1.42
   oxalatosuccinate(3-) + proton => 2-Oxoglutarate + Carbon dioxide  (cytosol)
   Genes: BE02_RS15295

Genes: BE02_RS15295, WP_000078244.1, BE02_RS00755, WP_001299416.1, WP_000706358.1, BE02_RS18200, WP_000789751.1, BE02_RS13470, BE02_RS09405

Subsystem: Unassigned